Transport, Outer Membrane Porin in an organism or community that the file does not name
Subsystem of SRR9274674.asm1 (Gibbons-Lab/2021_microbiome_course_data), a genome-scale metabolic model of an organism or community that the file does not name. It holds 114 reactions and 6 genes.
The model file names no subsystems; reactions are grouped by the subsystem or pathway that their identifiers have in BiGG, VMH, KEGG or MetaCyc, so a group may be only a fragment of its pathway.

reaction | equation | compartment | EC | gene rule | PMID
23cAMP transport via diffusion (extracellular to periplasm) | 2',3'-Cyclic AMP [extracellular space] <-> 2',3'-Cyclic AMP [periplasm] | several | - | - | -
23cCMP transport via diffusion (extracellular to periplasm) | 2',3'-Cyclic CMP [extracellular space] <-> 2',3'-Cyclic CMP [periplasm] | several | - | - | -
23cGMP transport via diffusion (extracellular to periplasm) | 2',3'-Cyclic GMP [extracellular space] <-> 2',3'-Cyclic GMP [periplasm] | several | - | - | -
23cUMP transport via diffusion (extracellular to periplasm) | 2',3'-Cyclic UMP [extracellular space] <-> 2',3'-Cyclic UMP [periplasm] | several | - | - | -
LalaDgluMdap (tripeptide) transport via diffusion (extracellular to periplasm) | L-alanine-D-glutamate-meso-2,6-diaminoheptanedioate [extracellular space] <-> L-alanine-D-glutamate-meso-2,6-diaminoheptanedioate [periplasm] | several | - | - | -
LalaDgluMdapDala (pentapeptide) transport via diffusion (extracellular to periplasm) | L-alanine-D-glutamate-meso-2,6-diaminoheptanedioate-D-alanine [extracellular space] <-> L-alanine-D-glutamate-meso-2,6-diaminoheptanedioate-D-alanine [periplasm] | several | - | - | -
Acetate transport via diffusion (extracellular to periplasm) | Acetate [extracellular space] <-> Acetate [periplasm] | several | - | k141_123_18 | -
Adenine transport via diffusion (extracellular to periplasm) | Adenine [extracellular space] <-> Adenine [periplasm] | several | - | - | -
D-alanyl-D-alanine (DalaDala) transport via diffusion (extracellular to periplasm) | D-Alanyl-D-alanine [extracellular space] <-> D-Alanyl-D-alanine [periplasm] | several | - | - | -
L-alanine transport via diffusion (extracellular to periplasm) | L-Alanine [extracellular space] <-> L-Alanine [periplasm] | several | - | - | -
GlcNAc-anhMurNAc transport via diffusion (extracellular to periplasm) | N-Acetyl-D-glucosamine(anhydrous)N-Acetylmuramic acid [extracellular space] <-> N-Acetyl-D-glucosamine(anhydrous)N-Acetylmuramic acid [periplasm] | several | - | - | -
L-arginine transport via diffusion (extracellular to periplasm) | L-Arginine [extracellular space] <-> L-Arginine [periplasm] | several | - | - | -
L-asparagine transport via diffusion (extracellular to periplasm) | L-Asparagine [extracellular space] <-> L-Asparagine [periplasm] | several | - | - | -
Arsenite transport via diffusion (extracellular to periplasm) | Arsenite [extracellular space] <-> Arsenite [periplasm] | several | - | - | -
Butyrate transport via diffusion (extracellular to periplasm) | Butyrate (n-C4:0) [extracellular space] <-> Butyrate (n-C4:0) [periplasm] | several | - | k141_123_18 | -
Calcium (Ca+2) transport via diffusion (extracellular to periplasm) | Calcium [extracellular space] <-> Calcium [periplasm] | several | 3.6.3.8 | k141_123_18 | -
Cadmium (Cd+2) transport via diffusion (extracellular to periplasm) | Cadmium [extracellular space] <-> Cadmium [periplasm] | several | - | k141_123_18 | -
Choline transport via diffusion (extracellular to periplasm) | Choline [extracellular space] <-> Choline [periplasm] | several | - | - | -
Cellobiose transport transport via diffusion extracellular to periplasm | Cellobiose [extracellular space] <-> Cellobiose [periplasm] | several | - | - | -
Chloride (Cl-1) transport via diffusion (extracellular to periplasm) | Chloride [extracellular space] <-> Chloride [periplasm] | several | - | k141_123_18 | -
Chloramphenicol transport via diffusion (extracellular to periplasm) | Chloramphenicol [extracellular space] <-> Chloramphenicol [periplasm] | several | - | - | -
CO2 transport via diffusion (extracellular to periplasm) | CO2 [extracellular space] <-> CO2 [periplasm] | several | - | k141_123_18 (can also be spontaneous) | -
Cobalt (Co+2) transport via diffusion (extracellular to periplasm) | Co2+ [extracellular space] <-> Co2+ [periplasm] | several | - | k141_123_18 | -
L-carnitine transport via diffusion (extracellular to periplasm) | L-Carnitine [extracellular space] <-> L-Carnitine [periplasm] | several | - | - | -
Copper (Cu+2) transport via diffusion (extracellular to periplasm) | Copper [extracellular space] <-> Copper [periplasm] | several | - | k141_123_18 | -
DAMP transport via diffusion (extracellular to periplasm) | DAMP [extracellular space] <-> DAMP [periplasm] | several | - | - | -
D-arabinose transport via diffusion (extracellular to periplasm) | D Arabinose [extracellular space] <-> D Arabinose [periplasm] | several | - | - | -
Decanoate transport via diffusion (extracellular to periplasm) | Decanoate (n-C10:0) [extracellular space] <-> Decanoate (n-C10:0) [periplasm] | several | - | - | -
DCMP transport via diffusion (extracellular to periplasm) | DCMP [extracellular space] <-> DCMP [periplasm] | several | - | - | -
DGMP transport via diffusion (extracellular to periplasm) | DGMP [extracellular space] <-> DGMP [periplasm] | several | - | - | -
DIMP transport via diffusion (extracellular to periplasm) | DIMP C10H12N4O7P [extracellular space] <-> DIMP C10H12N4O7P [periplasm] | several | - | - | -
Doxorubicin transport via diffusion (extracellular to periplasm) | Doxorubicin [extracellular space] <-> Doxorubicin [periplasm] | several | - | - | -
Deoxyribose transport via diffusion extracellular to periplasm | Deoxyribose [extracellular space] <-> Deoxyribose [periplasm] | several | - | - | -
DTMP transport via diffusion (extracellular to periplasm) | DTMP [extracellular space] <-> DTMP [periplasm] | several | - | - | -
DUMP transport via diffusion (extracellular to periplasm) | DUMP [extracellular space] <-> DUMP [periplasm] | several | - | - | -
D-lactate transport via diffusion (extracellular to periplasm) | D-Lactate [extracellular space] <-> D-Lactate [periplasm] | several | - | - | -
Ethanol transport via diffusion (extracellular to periplasm) | Ethanol [extracellular space] <-> Ethanol [periplasm] | several | - | k141_123_18 | -
Iron (II) transport via diffusion (extracellular to periplasm) | Fe2+ [extracellular space] <-> Fe2+ [periplasm] | several | - | k141_123_18 or k141_380_48 | -
Iron (III) transport via diffusion (extracellular to periplasm) | Iron (Fe3+) [extracellular space] <-> Iron (Fe3+) [periplasm] | several | - | k141_123_18 | -
Formate transport via diffusion (extracellular to periplasm) | Formate [extracellular space] <-> Formate [periplasm] | several | - | k141_123_18 | -
D-fructose transport via diffusion (extracellular to periplasm) | D-Fructose [extracellular space] <-> D-Fructose [periplasm] | several | - | - | -
L-fucose transport via diffusion (extracellular to periplasm) | L-Fucose [extracellular space] <-> L-Fucose [periplasm] | several | - | - | -
Fusidic acid transport via diffusion (extracellular to periplasm) | Fusidic acid [extracellular space] <-> Fusidic acid [periplasm] | several | - | - | -
Glycerophoglycerol transport via diffusion (extracellular to periplasm) | Glycerophosphoglycerol [extracellular space] <-> Glycerophosphoglycerol [periplasm] | several | - | - | -
Beta D-galactose transport via diffusion (extracellular to periplasm) | Beta D-Galactose [extracellular space] <-> Beta D-Galactose [periplasm] | several | - | - | -
D-galactarte transport via diffusion (extracellular to periplasm) | D-Galactarate [extracellular space] <-> D-Galactarate [periplasm] | several | - | - | -
D-galacturonate transport via diffusion (extracellular to periplasm) | D-Galacturonate [extracellular space] <-> D-Galacturonate [periplasm] | several | - | k141_123_18 | -
D-glucuronat transport via diffusion (extracellular to periplasm) | D-Glucuronate [extracellular space] <-> D-Glucuronate [periplasm] | several | - | k141_123_18 | -
L-glutamine transport via diffusion (extracellular to periplasm) | L-Glutamine [extracellular space] <-> L-Glutamine [periplasm] | several | - | - | -
L-glutamate transport via diffusion (extracellular to periplasm) | L-Glutamate [extracellular space] <-> L-Glutamate [periplasm] | several | - | - | -
Glycine betaine transport via diffusion (extracellular to periplasm) | Glycine betaine [extracellular space] <-> Glycine betaine [periplasm] | several | - | - | -
Glycolate transport via diffusion (extracellular to periplasm) | Glycolate [extracellular space] <-> Glycolate [periplasm] | several | - | - | -
Glycerol transport via diffusion (extracellular to periplasm) | Glycerol [extracellular space] <-> Glycerol [periplasm] | several | - | k141_123_18 | -
Hydrogen peroxide transport via diffusion (external) | Hydrogen peroxide [extracellular space] <-> Hydrogen peroxide [periplasm] | several | - | none (spontaneous) | -
H2O transport via diffusion (extracellular to periplasm) | H2O [extracellular space] <-> H2O [periplasm] | several | - | k141_123_18 (can also be spontaneous) | -
H2s transport via diffusion (extracellular to periplasm) | Hydrogen sulfide [extracellular space] <-> Hydrogen sulfide [periplasm] | several | - | - | -
Hydrogen transport via diffusion (extracellular to periplasm) | Hydrogen [extracellular space] <-> Hydrogen [periplasm] | several | - | k141_123_18 or (k141_83_101 and k141_83_99) | -
L-histidine transport via diffusion (extracellular to periplasm) | L-Histidine [extracellular space] <-> L-Histidine [periplasm] | several | - | - | -
Hexanoate transport via diffusion (extracellular to periplasm) | Hexanoate (n-C6:0) [extracellular space] <-> Hexanoate (n-C6:0) [periplasm] | several | - | - | -
Hypoxanthine transport via diffusion (extracellular to periplasm) | Hypoxanthine [extracellular space] <-> Hypoxanthine [periplasm] | several | - | k141_123_18 | -
Proton transport via diffusion (extracellular to periplasm) | H+ [extracellular space] <-> H+ [periplasm] | several | - | k141_123_18 | -
L-isoleucine transport via diffusion (extracellular to periplasm) | L-Isoleucine [extracellular space] <-> L-Isoleucine [periplasm] | several | - | k141_123_18 | -
IMP transport via diffusion (extracellular to periplasm) | IMP [extracellular space] <-> IMP [periplasm] | several | - | - | -
Indole transport via diffusion (extracellular to periplasm) | Indole [extracellular space] <-> Indole [periplasm] | several | - | - | -
Potassium transport via diffusion (extracellular to periplasm) | Potassium [extracellular space] <-> Potassium [periplasm] | several | - | k141_123_18 | -
L-alanyl-D-glutamate transport via diffusion (extracellular to periplasm) | L-alanine-D-glutamate [extracellular space] <-> L-alanine-D-glutamate [periplasm] | several | - | - | -
L-alanyl-L-glutamate transport via diffusion (extracellular to periplasm) | L-alanine-L-glutamate [extracellular space] <-> L-alanine-L-glutamate [periplasm] | several | - | - | -
L-leucine transport via diffusion (extracellular to periplasm) | L-Leucine [extracellular space] <-> L-Leucine [periplasm] | several | - | k141_123_18 | -
L-lysine transport via diffusion (extracellular to periplasm) | L-Lysine [extracellular space] <-> L-Lysine [periplasm] | several | - | k141_123_18 | -
L-Lyxose transport via diffusion (extracellular to periplasm) | L-Lyxose [extracellular space] <-> L-Lyxose [periplasm] | several | - | - | -
L-lactate transport via diffusion (extracellular to periplasm) | L-Lactate [extracellular space] <-> L-Lactate [periplasm] | several | - | - | -
D-mannose transport via diffusion (extracellular to periplasm) | D-Mannose [extracellular space] <-> D-Mannose [periplasm] | several | - | - | -
Methanol transport via diffusion (extracellular to periplasm) | Methanol [extracellular space] <-> Methanol [periplasm] | several | - | k141_123_18 (can also be spontaneous) | -
L-methionine transport via diffusion (extracellular to periplasm) | L-Methionine [extracellular space] <-> L-Methionine [periplasm] | several | - | - | -
Magnesium (Mg+2) transport via diffusion (extracellular to periplasm) | Magnesium [extracellular space] <-> Magnesium [periplasm] | several | - | k141_123_18 or k141_97_7 | -
Manganese (Mn+2) transport via diffusion (extracellular to periplasm) | Manganese [extracellular space] <-> Manganese [periplasm] | several | - | k141_123_18 | -
Molybdate transport via diffusion (extracellular to periplasm) | Molybdate [extracellular space] <-> Molybdate [periplasm] | several | - | k141_123_18 | -
Methanesulfonate transport via diffusion (extracellular to periplasm) | Methanesulfonate [extracellular space] <-> Methanesulfonate [periplasm] | several | - | k141_123_18 | -
Sodium transport via diffusion (extracellular to periplasm) | Sodium [extracellular space] <-> Sodium [periplasm] | several | - | k141_123_18 | -
Ammonia transport via diffusion (extracellular to periplasm) | Ammonium [extracellular space] <-> Ammonium [periplasm] | several | - | k141_123_18 (can also be spontaneous) | -
Nickel transport via diffusion (extracellular to periplasm) | Nickel [extracellular space] <-> Nickel [periplasm] | several | - | k141_123_18 | -
Nitrite transport via diffusion (extracellular to periplasm) | Nitrite [extracellular space] <-> Nitrite [periplasm] | several | - | k141_123_18 | -
Nitrate transport via diffusion (extracellular to periplasm) | Nitrate [extracellular space] <-> Nitrate [periplasm] | several | - | k141_123_18 | -
Oxygen transport via diffusion (extracellular to periplasm) | O2 [extracellular space] <-> O2 [periplasm] | several | - | none (spontaneous) | -
Octanoate transport via diffusion (extracellular to periplasm) | Octanoate (n-C8:0) [extracellular space] <-> Octanoate (n-C8:0) [periplasm] | several | - | - | -
Ornithine transport via diffusion (extracellular to periplasm) | Ornithine [extracellular space] <-> Ornithine [periplasm] | several | - | - | -
Phenethylacetaldehyde transport via diffusion (extracellular to periplasm) | Phenylacetaldehyde [extracellular space] <-> Phenylacetaldehyde [periplasm] | several | - | - | -
Phenethylamine transport via diffusion (extracellular to periplasm) | Phenethylamine [extracellular space] <-> Phenethylamine [periplasm] | several | - | - | -
Phosphate transport via diffusion (extracellular to periplasm) | Phosphate [extracellular space] <-> Phosphate [periplasm] | several | - | k141_123_18 | -
Propionate transport via diffusion | Propionate (n-C3:0) [extracellular space] <-> Propionate (n-C3:0) [periplasm] | several | - | k141_123_18 | -
L-Prolinylglycine transport via diffusion (extracellular to periplasm) | L-Prolinylglycine [extracellular space] <-> L-Prolinylglycine [periplasm] | several | - | - | -
L-proline transport via diffusion (extracellular to periplasm) | L-Proline [extracellular space] <-> L-Proline [periplasm] | several | - | - | -
Pyruvate transport via diffusion (extracellular to periplasm) | Pyruvate [extracellular space] <-> Pyruvate [periplasm] | several | - | k141_123_18 | -
Ribose transport via diffusion (extracellular to periplasm) | D-Ribose [extracellular space] <-> D-Ribose [periplasm] | several | - | - | -
L-rhamnose transport via diffusion (extracellular to periplasm) | L-Rhamnose [extracellular space] <-> L-Rhamnose [periplasm] | several | - | - | -
Selenate transport via diffusion (extracellular to periplasm) | Selenate [extracellular space] <-> Selenate [periplasm] | several | - | - | -
L-serine transport via diffusion (extracellular to periplasm) | L-Serine [extracellular space] <-> L-Serine [periplasm] | several | - | - | -
Selenite transport via diffusion (extracellular to periplasm) | Selenite [extracellular space] <-> Selenite [periplasm] | several | - | - | -
Sulfite transport via diffusion (extracellular to periplasm) | Sulfite [extracellular space] <-> Sulfite [periplasm] | several | - | k141_123_18 | -
Sulfate transport via diffusion (extracellular to periplasm) | Sulfate [extracellular space] <-> Sulfate [periplasm] | several | - | k141_123_18 or k141_397_23 | -
Sucrose transport transport via diffusion (extracellular to periplasm) | Sucrose [extracellular space] <-> Sucrose [periplasm] | several | - | - | -
Taurine transport via diffusion (extracellular to periplasm) | Taurine [extracellular space] <-> Taurine [periplasm] | several | - | k141_123_18 | -
L-threonine transport via diffusion (extracellular to periplasm) | L-Threonine [extracellular space] <-> L-Threonine [periplasm] | several | - | - | -
Trehalose transport via diffusion (extracellular to periplasm) | Trehalose [extracellular space] <-> Trehalose [periplasm] | several | - | - | -
Thiosulfate transport via diffusion (extracellular to periplasm) | Thiosulfate [extracellular space] <-> Thiosulfate [periplasm] | several | - | k141_123_18 | -
Tetracycline transport via diffusion (extracellular to periplasm) | Tetracycline [extracellular space] <-> Tetracycline [periplasm] | several | - | - | -
UDP-N-acetyl-D-glucosamine transport via diffusion (extracellular to periplasm) | UDP-N-acetyl-D-glucosamine [extracellular space] <-> UDP-N-acetyl-D-glucosamine [periplasm] | several | - | - | -
Uric acid transport | Urate [extracellular space] <-> Urate [periplasm] | several | - | - | -
Uracil transport via diffusion (extracellular to periplasm) | Uracil [extracellular space] <-> Uracil [periplasm] | several | - | - | -
L-valine transport via diffusion (extracellular to periplasm) | L-Valine [extracellular space] <-> L-Valine [periplasm] | several | - | k141_123_18 | -
Xanthine transport via diffusion (extracellular to periplasm) | Xanthine [extracellular space] <-> Xanthine [periplasm] | several | - | - | -
XMP transport via diffusion (extracellular to periplasm) | Xanthosine 5'-phosphate [extracellular space] <-> Xanthosine 5'-phosphate [periplasm] | several | - | - | -
D-xylose transport via diffusion (extracellular to periplasm) | D-Xylose [extracellular space] <-> D-Xylose [periplasm] | several | - | - | -
Zinc (Zn+2) transport via diffusion (extracellular to periplasm) | Zinc [extracellular space] <-> Zinc [periplasm] | several | - | k141_123_18 | -

Genes: k141_123_18, k141_380_48, k141_83_101, k141_83_99, k141_97_7, k141_397_23